HT29 (SysBioChalmers/EnzymeConstrained_humanModels): Keratan sulfate biosynthesis
Organism: Homo sapiens
59 reactions and 14 genes.

- CMP-N-acetylneuraminate + l2fn2m2masn => CMP + H+ + keratan sulfate I biosynthesis, precursor 1 in the Golgi apparatus. HMR_7335 (EC 2.4.99.6), encoded by ST3GAL4 or ST3GAL3.
- keratan sulfate I biosynthesis, precursor 1 + UDP-N-acetylglucosamine => H+ + keratan sulfate I biosynthesis, precursor 2 + UDP in the Golgi apparatus. HMR_7336, encoded by B3GNT2 or B4GAT1 or QTGAL or B3GNT3.
- keratan sulfate I biosynthesis, precursor 2 + UDP-galactose => H+ + keratan sulfate I biosynthesis, precursor 3 + UDP in the Golgi apparatus. HMR_7337, encoded by B4GALT1 or B4GALT2 or B4GALT5 or B4GALT3.
- keratan sulfate I biosynthesis, precursor 3 + UDP-N-acetylglucosamine => H+ + keratan sulfate I biosynthesis, precursor 4 + UDP in the Golgi apparatus. HMR_7338, encoded by B3GNT2 or B4GAT1 or QTGAL or B3GNT3.
- keratan sulfate I biosynthesis, precursor 4 + PAPS => H+ + keratan sulfate I biosynthesis, precursor 5 + PAP in the Golgi apparatus. HMR_7339 (EC 2.8.2.-), encoded by CHST5.
- keratan sulfate I biosynthesis, precursor 5 + UDP-galactose => H+ + keratan sulfate I biosynthesis, precursor 6 + UDP in the Golgi apparatus. HMR_7340, encoded by B4GALT1 or B4GALT2 or B4GALT5 or B4GALT3.
- keratan sulfate I biosynthesis, precursor 6 + UDP-N-acetylglucosamine => H+ + keratan sulfate I biosynthesis, precursor 7 + UDP in the Golgi apparatus. HMR_7341, encoded by B3GNT2 or B4GAT1 or QTGAL or B3GNT3.
- keratan sulfate I biosynthesis, precursor 7 + PAPS => H+ + keratan sulfate I biosynthesis, precursor 8 + PAP in the Golgi apparatus. HMR_7342 (EC 2.8.2.-), encoded by CHST5.
- keratan sulfate I biosynthesis, precursor 8 + UDP-galactose => H+ + keratan sulfate I biosynthesis, precursor 9 + UDP in the Golgi apparatus. HMR_7343, encoded by B4GALT1 or B4GALT2 or B4GALT5 or B4GALT3.
- keratan sulfate I biosynthesis, precursor 9 + UDP-N-acetylglucosamine => H+ + keratan sulfate I biosynthesis, precursor 10 + UDP in the Golgi apparatus. HMR_7344, encoded by B3GNT2 or B4GAT1 or QTGAL or B3GNT3.
- keratan sulfate I biosynthesis, precursor 10 + PAPS => H+ + keratan sulfate I biosynthesis, precursor 11 + PAP in the Golgi apparatus. HMR_7345 (EC 2.8.2.-), encoded by CHST5.
- keratan sulfate I biosynthesis, precursor 11 + UDP-galactose => H+ + keratan sulfate I biosynthesis, precursor 12 + UDP in the Golgi apparatus. HMR_7346, encoded by B4GALT1 or B4GALT2 or B4GALT5 or B4GALT3.
- keratan sulfate I biosynthesis, precursor 12 + UDP-N-acetylglucosamine => H+ + keratan sulfate I biosynthesis, precursor 13 + UDP in the Golgi apparatus. HMR_7347, encoded by B3GNT2 or B4GAT1 or QTGAL or B3GNT3.
- keratan sulfate I biosynthesis, precursor 13 + PAPS => H+ + keratan sulfate I biosynthesis, precursor 14 + PAP in the Golgi apparatus. HMR_7348 (EC 2.8.2.-), encoded by CHST5.
- keratan sulfate I biosynthesis, precursor 14 + UDP-galactose => H+ + keratan sulfate I biosynthesis, precursor 15 + UDP in the Golgi apparatus. HMR_7349, encoded by B4GALT1 or B4GALT2 or B4GALT5 or B4GALT3.
- keratan sulfate I biosynthesis, precursor 15 + UDP-N-acetylglucosamine => H+ + keratan sulfate I biosynthesis, precursor 16 + UDP in the Golgi apparatus. HMR_7350, encoded by B3GNT2 or B4GAT1 or QTGAL or B3GNT3.
- keratan sulfate I biosynthesis, precursor 16 + PAPS => H+ + keratan sulfate I biosynthesis, precursor 17 + PAP in the Golgi apparatus. HMR_7351 (EC 2.8.2.-), encoded by CHST5.
- keratan sulfate I biosynthesis, precursor 17 + UDP-galactose => H+ + keratan sulfate I biosynthesis, precursor 18 + UDP in the Golgi apparatus. HMR_7352, encoded by B4GALT1 or B4GALT2 or B4GALT5 or B4GALT3.
- keratan sulfate I biosynthesis, precursor 18 + UDP-N-acetylglucosamine => H+ + keratan sulfate I biosynthesis, precursor 19 + UDP in the Golgi apparatus. HMR_7353, encoded by B3GNT2 or B4GAT1 or QTGAL or B3GNT3.
- keratan sulfate I biosynthesis, precursor 19 + PAPS => H+ + keratan sulfate I biosynthesis, precursor 20 + PAP in the Golgi apparatus. HMR_7354 (EC 2.8.2.-), encoded by CHST5.
- keratan sulfate I biosynthesis, precursor 20 + UDP-galactose => H+ + keratan sulfate I biosynthesis, precursor 21 + UDP in the Golgi apparatus. HMR_7355, encoded by B4GALT1 or B4GALT2 or B4GALT5 or B4GALT3.
- keratan sulfate I biosynthesis, precursor 21 + UDP-N-acetylglucosamine => H+ + keratan sulfate I biosynthesis, precursor 22 + UDP in the Golgi apparatus. HMR_7356, encoded by B3GNT2 or B4GAT1 or QTGAL or B3GNT3.
- keratan sulfate I biosynthesis, precursor 22 + PAPS => H+ + keratan sulfate I biosynthesis, precursor 23 + PAP in the Golgi apparatus. HMR_7357 (EC 2.8.2.-), encoded by CHST5.
- keratan sulfate I biosynthesis, precursor 23 + UDP-galactose => H+ + keratan sulfate I biosynthesis, precursor 24 + UDP in the Golgi apparatus. HMR_7358, encoded by B4GALT1 or B4GALT2 or B4GALT5 or B4GALT3.
- keratan sulfate I biosynthesis, precursor 24 + UDP-N-acetylglucosamine => H+ + keratan sulfate I biosynthesis, precursor 25 + UDP in the Golgi apparatus. HMR_7359, encoded by B3GNT2 or B4GAT1 or QTGAL or B3GNT3.
- keratan sulfate I biosynthesis, precursor 25 + PAPS => H+ + keratan sulfate I biosynthesis, precursor 26 + PAP in the Golgi apparatus. HMR_7360 (EC 2.8.2.-), encoded by CHST5.
- keratan sulfate I biosynthesis, precursor 26 + UDP-galactose => H+ + keratan sulfate I biosynthesis, precursor 27 + UDP in the Golgi apparatus. HMR_7361, encoded by B4GALT1 or B4GALT2 or B4GALT5 or B4GALT3.
- keratan sulfate I biosynthesis, precursor 27 + UDP-N-acetylglucosamine => H+ + keratan sulfate I biosynthesis, precursor 28 + UDP in the Golgi apparatus. HMR_7362, encoded by B3GNT2 or B4GAT1 or QTGAL or B3GNT3.
- keratan sulfate I biosynthesis, precursor 28 + PAPS => H+ + keratan sulfate I biosynthesis, precursor 29 + PAP in the Golgi apparatus. HMR_7363 (EC 2.8.2.-), encoded by CHST5.
- keratan sulfate I biosynthesis, precursor 29 + UDP-galactose => H+ + keratan sulfate I biosynthesis, precursor 30 + UDP in the Golgi apparatus. HMR_7364, encoded by B4GALT1 or B4GALT2 or B4GALT5 or B4GALT3.
- keratan sulfate I biosynthesis, precursor 30 + UDP-N-acetylglucosamine => H+ + keratan sulfate I biosynthesis, precursor 31 + UDP in the Golgi apparatus. HMR_7365, encoded by B3GNT2 or B4GAT1 or QTGAL or B3GNT3.
- keratan sulfate I biosynthesis, precursor 31 + PAPS => H+ + keratan sulfate I biosynthesis, precursor 32 + PAP in the Golgi apparatus. HMR_7366 (EC 2.8.2.-), encoded by CHST5.
- keratan sulfate I biosynthesis, precursor 32 + UDP-galactose => H+ + keratan sulfate I biosynthesis, precursor 33 + UDP in the Golgi apparatus. HMR_7367, encoded by B4GALT1 or B4GALT2 or B4GALT5 or B4GALT3.
- keratan sulfate I biosynthesis, precursor 33 + UDP-N-acetylglucosamine => H+ + keratan sulfate I biosynthesis, precursor 34 + UDP in the Golgi apparatus. HMR_7368, encoded by B3GNT2 or B4GAT1 or QTGAL or B3GNT3.
- keratan sulfate I biosynthesis, precursor 34 + PAPS => H+ + keratan sulfate I biosynthesis, precursor 35 + PAP in the Golgi apparatus. HMR_7369 (EC 2.8.2.-), encoded by CHST5.
- keratan sulfate I biosynthesis, precursor 35 + UDP-galactose => H+ + keratan sulfate I biosynthesis, precursor 36 + UDP in the Golgi apparatus. HMR_7370, encoded by B4GALT1 or B4GALT2 or B4GALT5 or B4GALT3.
- keratan sulfate I biosynthesis, precursor 36 + PAPS => H+ + keratan sulfate I + PAP in the Golgi apparatus. HMR_7371 (EC 2.8.2.17, 2.8.2.21), encoded by CHST3.
- CMP-N-acetylneuraminate + core 2 => CMP + H+ + keratan sulfate II biosynthesis, precursor 1 in the Golgi apparatus. HMR_7442 (EC 2.4.99.4), encoded by ST3GAL1 or ST3GAL4 or ST3GAL2.
- keratan sulfate II biosynthesis, precursor 1 + UDP-galactose => H+ + keratan sulfate II biosynthesis, precursor 2 + UDP in the Golgi apparatus. HMR_7443, encoded by B4GALT1 or B4GALT2 or B4GALT5 or B4GALT3.
- keratan sulfate II biosynthesis, precursor 2 + UDP-N-acetylglucosamine => H+ + keratan sulfate II biosynthesis, precursor 3 + UDP in the Golgi apparatus. HMR_7444, encoded by B3GNT2 or B4GAT1 or QTGAL or B3GNT3.
- keratan sulfate II biosynthesis, precursor 3 + UDP-galactose => H+ + keratan sulfate II biosynthesis, precursor 4 + UDP in the Golgi apparatus. HMR_7445, encoded by B4GALT1 or B4GALT2 or B4GALT5 or B4GALT3.
- keratan sulfate II biosynthesis, precursor 4 + UDP-N-acetylglucosamine => H+ + keratan sulfate II biosynthesis, precursor 5 + UDP in the Golgi apparatus. HMR_7446, encoded by B3GNT2 or B4GAT1 or QTGAL or B3GNT3.
- keratan sulfate II biosynthesis, precursor 5 + PAPS => H+ + keratan sulfate II biosynthesis, precursor 6 + PAP in the Golgi apparatus. HMR_7447 (EC 2.8.2.-), encoded by CHST5.
- keratan sulfate II biosynthesis, precursor 6 + UDP-galactose => H+ + keratan sulfate II biosynthesis, precursor 7 + UDP in the Golgi apparatus. HMR_7448, encoded by B4GALT1 or B4GALT2 or B4GALT5 or B4GALT3.
- keratan sulfate II biosynthesis, precursor 7 + UDP-N-acetylglucosamine => H+ + keratan sulfate II biosynthesis, precursor 8 + UDP in the Golgi apparatus. HMR_7449, encoded by B3GNT2 or B4GAT1 or QTGAL or B3GNT3.
- keratan sulfate II biosynthesis, precursor 8 + PAPS => H+ + keratan sulfate II biosynthesis, precursor 9 + PAP in the Golgi apparatus. HMR_7450 (EC 2.8.2.-), encoded by CHST5.
- keratan sulfate II biosynthesis, precursor 9 + UDP-galactose => H+ + keratan sulfate II biosynthesis, precursor 10 + UDP in the Golgi apparatus. HMR_7451, encoded by B4GALT1 or B4GALT2 or B4GALT5 or B4GALT3.
- keratan sulfate II biosynthesis, precursor 10 + PAPS => H+ + keratan sulfate II (core 2-linked) + PAP in the Golgi apparatus. HMR_7452 (EC 2.8.2.17, 2.8.2.21), encoded by CHST3.
- core 4 + 2 UDP-galactose => 2 H+ + keratan sulfate II (core 4-linked), biosynthesis, precursor 1 + 2 UDP in the Golgi apparatus. HMR_7471, encoded by B4GALT1 or B4GALT2 or B4GALT5 or B4GALT3.
- CMP-N-acetylneuraminate + keratan sulfate II (core 4-linked), biosynthesis, precursor 1 => CMP + H+ + keratan sulfate II (core 4-linked), biosynthesis, precursor 2 in the Golgi apparatus. HMR_7472 (EC 2.4.99.4), encoded by ST3GAL1 or ST3GAL4 or ST3GAL2.
- keratan sulfate II (core 4-linked), biosynthesis, precursor 2 + UDP-N-acetylglucosamine => H+ + keratan sulfate II (core 4-linked), biosynthesis, precursor 3 + UDP in the Golgi apparatus. HMR_7473, encoded by B3GNT2 or B4GAT1 or QTGAL or B3GNT3.
- keratan sulfate II (core 4-linked), biosynthesis, precursor 3 + UDP-galactose => H+ + keratan sulfate II (core 4-linked), biosynthesis, precursor 4 + UDP in the Golgi apparatus. HMR_7474, encoded by B4GALT1 or B4GALT2 or B4GALT5 or B4GALT3.
- keratan sulfate II (core 4-linked), biosynthesis, precursor 4 + UDP-N-acetylglucosamine => H+ + keratan sulfate II (core 4-linked), biosynthesis, precursor 5 + UDP in the Golgi apparatus. HMR_7475, encoded by B3GNT2 or B4GAT1 or QTGAL or B3GNT3.
- keratan sulfate II (core 4-linked), biosynthesis, precursor 5 + PAPS => H+ + keratan sulfate II (core 4-linked), biosynthesis, precursor 6 + PAP in the Golgi apparatus. HMR_7476 (EC 2.8.2.-), encoded by CHST5.
- keratan sulfate II (core 4-linked), biosynthesis, precursor 6 + UDP-galactose => H+ + keratan sulfate II (core 4-linked), biosynthesis, precursor 7 + UDP in the Golgi apparatus. HMR_7477, encoded by B4GALT1 or B4GALT2 or B4GALT5 or B4GALT3.
- keratan sulfate II (core 4-linked), biosynthesis, precursor 7 + UDP-N-acetylglucosamine => H+ + keratan sulfate II (core 4-linked), biosynthesis, precursor 8 + UDP in the Golgi apparatus. HMR_7478, encoded by B3GNT2 or B4GAT1 or QTGAL or B3GNT3.
- keratan sulfate II (core 4-linked), biosynthesis, precursor 8 + PAPS => H+ + keratan sulfate II (core 4-linked), biosynthesis, precursor 9 + PAP in the Golgi apparatus. HMR_7479 (EC 2.8.2.-), encoded by CHST5.
- keratan sulfate II (core 4-linked), biosynthesis, precursor 9 + UDP-galactose => H+ + keratan sulfate II (core 4-linked), biosynthesis, precursor 10 + UDP in the Golgi apparatus. HMR_7480, encoded by B4GALT1 or B4GALT2 or B4GALT5 or B4GALT3.
- keratan sulfate II (core 4-linked), biosynthesis, precursor 10 + PAPS => H+ + keratan sulfate II (core 4-linked) + PAP in the Golgi apparatus. HMR_7481 (EC 2.8.2.17, 2.8.2.21), encoded by CHST3.

Genes: ST3GAL4, ST3GAL3, B3GNT2, B4GAT1, QTGAL, B3GNT3, B4GALT1, B4GALT2, B4GALT5, B4GALT3, CHST5, CHST3, ST3GAL1, ST3GAL2